One subsystem of filtered-Reactions.tbl (DriesClose/Validation-PaRMMoSaHN), a genome-scale metabolic model of an organism or community that the file does not name: 4 reactions and 2 genes.

- H2O + UDP-N-acetylglucosamine → UDP + N-Acetyl-D-mannosamine in the cytosol. UDP-N-acetyl-D-glucosamine 2-epimerase (EC 5.1.3.14), encoded by HFBJIN_02330.
- UDP-N-acetylglucosamine ⇌ UDP-N-acetyl-D-mannosamine in the cytosol. UDP-N-acetyl-D-glucosamine 2-epimerase (EC 5.1.3.14), encoded by HFBJIN_02330.
- H2O + UDP-N-acetyl-D-mannosamine → UDP + N-Acetyl-D-mannosamine in the cytosol. N-acetyl-D-mannosamine N-acetylmannosaminohydrolase (EC 5.1.3.14), encoded by HFBJIN_02330.
- UDP-N-acetylglucosamine + Undecaprenylphosphate ⇌ UMP + Undecaprenyl diphospho N-acetyl-glucosamine in the cytosol. UDP-N-acetyl-D-glucosamine:undecaprenyl-phosphate N-acetyl-D-glucosamine phosphotransferase (EC 2.7.8.33), encoded by HFBJIN_07560.

Subsystem: poly(ribitol phosphate) wall teichoic acid biosynthesis II (S. aureus)